Glyoxylate and dicarboxylate metabolism in an organism or community that the file does not name
Subsystem of engineered_iNovo (GLBRC/iNovo), a genome-scale metabolic model of an organism or community that the file does not name. It holds 6 reactions and 9 genes.
The model file names no subsystems; reactions are grouped by the subsystem or pathway that their identifiers have in BiGG, VMH, KEGG or MetaCyc, so a group may be only a fragment of its pathway.

- 2 Hydrogen peroxide → Oxygen + 2 H2O in the cytosol. hydrogen-peroxide:hydrogen-peroxide oxidoreductase, encoded by Saro_3563.
- Isocitrate → Succinate + Glyoxylate in the cytosol. isocitrate glyoxylate-lyase (succinate-forming), encoded by Saro_1029.
- Glycolate + NAD+ ⇌ Glyoxylate + NADH + H+ in the cytosol. Glycolate:NAD+ oxidoreductase, encoded by Saro_2308 or Saro_2948.
- 10-Formyltetrahydrofolate + H2O → Formate + Tetrahydrofolate in the cytosol. 10-Formyltetrahydrofolate amidohydrolase, encoded by Saro_2862.
- Formate + NAD+ → H+ + CO2 + NADH in the cytosol. formate:NAD+ oxidoreductase, encoded by Saro_0732 or Saro_0733 or Saro_0735 or Saro_0736.
- Glycolaldehyde + NAD+ + H2O → Glycolate + NADH + H+ in the cytosol. glycolaldehyde:NAD+ oxidoreductase, encoded by unknown gene.